One subsystem of 2702.424 (emmamglass/bacterialvaginosis_interactions), a genome-scale metabolic model of Gardnerella vaginalis: 63 reactions.
The model file names no subsystems; reactions are grouped by the subsystem or pathway that their identifiers have in BiGG, VMH, KEGG or MetaCyc, so a group may be only a fragment of its pathway.

reaction | equation | compartment | EC | gene rule | PMID
fatty acid peroxisomal transport | tetracosanoate [extracellular] <=> tetracosanoate [cytosol] | several | - | - | -
JM_Cre_733 | Oxaloacetate [extracellular] + H+ [extracellular] + Citrate [extracellular] <=> Citrate [cytosol] + Oxaloacetate [cytosol] + H+ [cytosol] | several | - | - | -
malate/oxaloacetate shuttle | L-Malate [extracellular] + Oxaloacetate [extracellular] <=> Oxaloacetate [cytosol] + L-Malate [cytosol] | several | - | - | -
manganese transport in via proton symport | Mn2+ [extracellular] + H+ [extracellular] <=> Mn2+ [cytosol] + H+ [cytosol] | several | 2.A.55.-.- | - | -
Intracellular_FADH2_transport | FADH2 [extracellular] <=> FADH2 [cytosol] | several | - | - | -
3-Oxalomalate transport via proton symport | 3-Oxalomalate [extracellular] + 3 H+ [extracellular] <=> 3-Oxalomalate [cytosol] + 3 H+ [cytosol] | several | - | - | -
Co(III) Reductase: S. oneidensis | methymenaquinol 7 [extracellular] + 2 Co3+ [extracellular] <=> methylmenaquinone 7 [cytosol] + 2 H+ [cytosol] + 2 Co2+ [cytosol] | several | - | - | -
Rxnbwi-115367.Ce | Co2+ [extracellular] + H2O [extracellular] + ATP [cytosol] <=> ADP [cytosol] + Phosphate [cytosol] + H+ [cytosol] + Co2+ [cytosol] | several | - | - | -
Fe (III) Reductase (methylmenaquinone 7: 2H per 2 e-) | 2 fe3 [extracellular] + methymenaquinol 7 [extracellular] <=> 2 H+ [cytosol] + 2 Fe2+ [cytosol] + methylmenaquinone 7 [cytosol] | several | - | - | -
Sulfite Reductase (methylmenaquinone) | Sulfite [extracellular] + 3 methymenaquinol 7 [extracellular] <=> 3 H2O [cytosol] + H2S [cytosol] + 3 methylmenaquinone 7 [cytosol] | several | - | - | -
Tetrathionate Reductase | Tetrathionate [extracellular] + methymenaquinol 7 [extracellular] <=> 2 H2S2O3 [cytosol] + methylmenaquinone 7 [cytosol] | several | - | - | -
all-trans-Octaprenyl diphosphate | Farnesylfarnesylgeraniol [extracellular] <=> Farnesylfarnesylgeraniol [cytosol] | several | - | - | -
- | Malonyl-CoA [extracellular] <=> Malonyl-CoA [cytosol] | several | - | - | -
5-Methyltetrahydrofolate mitochondrial transport via diffusion | 5-Methyltetrahydrofolate [extracellular] <=> 5-Methyltetrahydrofolate [cytosol] | several | - | - | -
Dipeptide transport (ala-his) | L-ala-L-his [extracellular] <=> L-ala-L-his [cytosol] | several | - | - | -
fatty acid peroxisomal transport via ABC system | H2O [extracellular] + Tetradecenoyl-CoA [extracellular] + ATP [cytosol] <=> ADP [cytosol] + Phosphate [cytosol] + H+ [cytosol] + Tetradecenoyl-CoA [cytosol] | several | - | - | -
LalaDgluMdapDala (pentapeptide) transport via diffusion (extracellular to periplasm) | L-alanine-D-glutamate-meso-2,6-diaminoheptanedioate-D-alanine [extracellular] <=> L-alanine-D-glutamate-meso-2,6-diaminoheptanedioate-D-alanine [cytosol] | several | - | - | -
3-methyl-2-oxobutanoate transport, diffusion, mitochondrial | 3-Methyl-2-oxobutanoate [extracellular] <=> 3-Methyl-2-oxobutanoate [cytosol] | several | - | - | -
Chloride/Proton Antiport | 2 Cl- [extracellular] + H+ [extracellular] <=> H+ [cytosol] + 2 Cl- [cytosol] | several | - | - | -
dAMP transport via diffusion (extracellular to periplasm) | dAMP [extracellular] <=> dAMP [cytosol] | several | - | - | -
Dipeptide transport (ala-leu) | L-ala-L-leu [extracellular] <=> L-ala-L-leu [cytosol] | several | - | - | -
Acyl-[acyl-carrier-protein] transporter, mitochondrial | hexadecanoyl-acp [extracellular] <=> hexadecanoyl-acp [cytosol] | several | - | - | -
calcium (Ca+2) transport via diffusion (extracellular to periplasm) | Ca2+ [extracellular] <=> Ca2+ [cytosol] | several | - | - | -
Trans-Rxnavi-26433.Ce.Brachyexp.Cpd0-1133_Cpd0-1133 | Celloheptaose [extracellular] <=> Celloheptaose [cytosol] | several | - | - | -
squalene endoplamic reticular transport | Supraene [extracellular] <=> Supraene [cytosol] | several | - | - | -
TRANS-RXN0-479.cp | Selenite [extracellular] + H2O [extracellular] + ATP [cytosol] <=> ADP [cytosol] + Phosphate [cytosol] + H+ [cytosol] + Selenite [cytosol] | several | - | - | -
magnesium transport in/out via permease (no H+) | Mg [extracellular] <=> Mg [cytosol] | several | 1.A.35.-.- | - | -
Acyl-[acyl-carrier-protein] transporter, mitochondrial | Acetyl-ACP [extracellular] <=> Acetyl-ACP [cytosol] | several | - | - | -
sulfate transport via sodium symport | Sulfate [extracellular] + 2 Na+ [extracellular] <=> Sulfate [cytosol] + 2 Na+ [cytosol] | several | - | - | -
L-Prolinylglycine transport via diffusion (extracellular to periplasm) | L-Prolinylglycine [extracellular] <=> L-Prolinylglycine [cytosol] | several | - | - | -
Mitochondrial thiamine pyrophosphate carrier 1 | TPP [extracellular] <=> TPP [cytosol] | several | - | - | -
sphinganine 1-phosphate endoplasmic reticular transport | Sphinganine 1-phosphate [extracellular] <=> Sphinganine 1-phosphate [cytosol] | several | - | - | -
Dipeptide transport (met-ala) | L-met-L-ala [extracellular] <=> L-met-L-ala [cytosol] | several | - | - | -
UDP-N-acetyl-D-glucosamine transport via diffusion (extracellular to periplasm) | UDP-N-acetylglucosamine [extracellular] <=> UDP-N-acetylglucosamine [cytosol] | several | - | - | -
Quinolinate reversible mitochondrial transport | Quinolinate [extracellular] <=> Quinolinate [cytosol] | several | - | - | -
sulfate transport exchange via proton symport | H+ [extracellular] + Sulfite [extracellular] <=> H+ [cytosol] + Sulfite [cytosol] | several | - | - | -
D-alanyl-D-alanine (DalaDala) transport via diffusion (extracellular to periplasm) | Ala-Ala [extracellular] <=> Ala-Ala [cytosol] | several | - | - | -
farnesyl diphosphate transport (mitochondrial) | Farnesyldiphosphate [extracellular] <=> Farnesyldiphosphate [cytosol] | several | - | - | -
Dipeptide transport (ala-gln) | L-ala-L-gln [extracellular] <=> L-ala-L-gln [cytosol] | several | - | - | -
TRANS-RXN0-480.cp | Selenocysteine [extracellular] <=> Selenocysteine [cytosol] | several | - | - | -
Transport of dethiobiotin, mitochondrial | Dethiobiotin [extracellular] <=> Dethiobiotin [cytosol] | several | - | - | -
Fructoselysine transport via proton symport (periplasm) | fructoselysine [extracellular] + H+ [extracellular] <=> H+ [cytosol] + fructoselysine [cytosol] | several | - | - | -
catechol transport via diffusion ( periplasm) | Catechol [extracellular] <=> Catechol [cytosol] | several | - | - | -
3-Methyl-2-oxopentanoate transport, diffusion, mitochondrial | 3MOP [extracellular] <=> 3MOP [cytosol] | several | - | - | -
Trans-Rxnbwi-115362.Ce.Maizeexp.Asn_Asn | L-Asparagine [extracellular] <=> L-Asparagine [cytosol] | several | - | - | -
Trans-Rxnbwi-115362.Ce.Maizeexp.Val_Val | L-Valine [extracellular] <=> L-Valine [cytosol] | several | - | - | -
Nonpolar-Amino-Acid-Transporting Atpase | H2O [extracellular] + ATP [cytosol] + L-Tryptophan [extracellular] => ADP [cytosol] + Phosphate [cytosol] + L-Tryptophan [cytosol] + H+ [cytosol] | several | 3.6.3.22 | - | -
Cotransport of L-alanine and H+ | 2 L-Alanine [extracellular] + 2 H+ [extracellular] <=> 2 L-Alanine [cytosol] + 2 H+ [cytosol] | several | - | - | -
- | L-Glutamate [extracellular] + L-Proline [extracellular] <=> L-Glutamate [cytosol] + L-Proline [cytosol] | several | - | - | -
aspartate-glutamate peroxisomal shuttle | L-Glutamate [extracellular] + L-Aspartate [extracellular] <=> L-Glutamate [cytosol] + L-Aspartate [cytosol] | several | - | - | -
Cotransport of L-glycine and H+ | 2 Glycine [extracellular] + 2 H+ [extracellular] <=> 2 Glycine [cytosol] + 2 H+ [cytosol] | several | - | - | -
Cotransport of L-cysteine and H+ | 2 H+ [extracellular] + 2 L-Cysteine [extracellular] <=> 2 H+ [cytosol] + 2 L-Cysteine [cytosol] | several | - | - | -
Cotransport of L-histidine and H+ | 2 H+ [extracellular] + 2 L-Histidine [extracellular] <=> 2 H+ [cytosol] + 2 L-Histidine [cytosol] | several | - | - | -
L-tyrosine transport via diffusion (extracellular to periplasm) | L-Tyrosine [extracellular] <=> L-Tyrosine [cytosol] | several | - | - | -
Cotransport of L-serine and H+ | 2 L-Serine [extracellular] + 2 H+ [extracellular] <=> 2 L-Serine [cytosol] + 2 H+ [cytosol] | several | - | - | -
L-lysine transport via diffusion (extracellular to periplasm) | L-Lysine [extracellular] <=> L-Lysine [cytosol] | several | - | - | -
L-threonine transport via diffusion (extracellular to periplasm) | L-Threonine [extracellular] <=> L-Threonine [cytosol] | several | - | - | -
Cotransport of L-methionine and H+ | 2 L-Methionine [extracellular] + 2 H+ [extracellular] <=> 2 L-Methionine [cytosol] + 2 H+ [cytosol] | several | - | - | -
L-Isoleucine Transport In Via Sodium Symport | L-Isoleucine [extracellular] + Na+ [extracellular] <=> L-Isoleucine [cytosol] + Na+ [cytosol] | several | - | - | -
Cotransport of L-phenylalanine and H+ | 2 L-Phenylalanine [extracellular] + 2 H+ [extracellular] <=> 2 L-Phenylalanine [cytosol] + 2 H+ [cytosol] | several | - | - | -
glucose transport via diffusion (extracellular to periplasm) | D-Glucose [extracellular] <=> D-Glucose [cytosol] | several | - | - | -
sodium independent glutamine/arginine exchange | L-Arginine [extracellular] + L-Glutamine [extracellular] <=> L-Arginine [cytosol] + L-Glutamine [cytosol] | several | - | - | -
Cotransport of L-leucine and H+ | 2 H+ [extracellular] + 2 L-Leucine [extracellular] <=> 2 H+ [cytosol] + 2 L-Leucine [cytosol] | several | - | - | -

Subsystem: Transport